One subsystem of AGORA2 Clostridium beijerinckii NCIMB 8052, a genome-scale metabolic model of Clostridium beijerinckii NCIMB 8052, version 2.01: 10 reactions and 14 genes.

1. N-Acetyl-L-Aspartate Amidohydrolase, EC 3.5.1.15
   N-acetyl-L-aspartate(2-) + Water => Acetate + L-aspartate  (cytosol)
   Genes: g.689.peg.1767

2. Argininosuccinate Synthase, EC 6.3.4.5
   L-aspartate + ATP + L-citrulline => AMP + N(omega)-(L-Arginino)succinate + proton + Diphosphate  (cytosol)
   Genes: 290402.41.4691_23.peg

3. Argininosuccinate Lyase, EC 4.3.2.1
   N(omega)-(L-Arginino)succinate <=> L-arginine + Fumarate  (cytosol)
   Genes: 290402.41.1252_25.peg or 290402.41.4692_26.peg

4. Asparagine Synthase (Glutamine-Hydrolysing), EC 6.3.5.4
   L-aspartate + ATP + L-glutamine + Water => AMP + L-asparagine + L-glutamate + proton + Diphosphate  (cytosol)
   Genes: 290402.41.1059_11.peg

5. L-Asparagine Amidohydrolase / Cyanoamino Acid Metabolism / Nitrogen Metabolism Ec:3.5.1.1 Ec:3.5.1.38
   L-asparagine + Water => L-aspartate + Ammonium  (cytosol)
   Genes: 290402.41.2481_15.peg

6. L-aspartate 4-carboxy-lyase (L-alanine-forming), EC 4.1.1.12
   L-aspartate + proton <=> L-alanine + Carbon dioxide  (cytosol)
   Genes: 290402.41.1983.peg

7. Alanine Racemase, EC 5.1.1.1
   L-alanine <=> D-alanine  (cytosol)
   Genes: 290402.41.2861.peg or 290402.41.4270.peg

8. D-alanine--D-alanine ligase (EC 6.3.2.4)
   2 D-alanine + ATP => ADP + D-Alanyl-D-alanine + proton + hydrogenphosphate  (cytosol)

9. L-aspartase, EC 4.3.1.1
   L-aspartate => Fumarate + Ammonium  (cytosol)
   Genes: 290402.34.peg.1203 or 290402.34.peg.4127

10. Aspartate Transaminase, EC 2.6.1.1
   2-Oxoglutarate + L-aspartate <=> L-glutamate + Oxaloacetate  (cytosol)
   Genes: 290402.41.3795.peg or 290402.41.4481.peg or 290402.41.4979.peg

Genes: 290402.41.2861.peg, 290402.41.4270.peg, 290402.41.1252_25.peg, 290402.41.4692_26.peg, 290402.41.4691_23.peg, 290402.41.1059_11.peg, 290402.41.1983.peg, 290402.34.peg.1203, 290402.34.peg.4127, 290402.41.3795.peg, 290402.41.4481.peg, 290402.41.4979.peg, g.689.peg.1767, 290402.41.2481_15.peg

Subsystem: Alanine and aspartate metabolism